One subsystem of AGORA2 Clostridium colicanis DSM 13634, a genome-scale metabolic model of Clostridium colicanis DSM 13634, version 2.01: 4 reactions and 5 genes.

reaction | equation | compartment | EC | gene rule | PMID
Adenine Phosphoribosyltransferase | Adenine + 5-Phospho-alpha-D-ribose 1-diphosphate -> AMP + Diphosphate | cytosol | 2.4.2.7, 2.4.2.8 | CLCOL_RS00215 | -
Guanine Phosphoribosyltransferase | Guanine + 5-Phospho-alpha-D-ribose 1-diphosphate -> GMP + Diphosphate | cytosol | 2.4.2.22, 2.4.2.7, 2.4.2.8 | CLCOL_RS00330 or CLCOL_RS08045 | -
Hypoxanthine Phosphoribosyltransferase (Hypoxanthine) | Hypoxanthine + 5-Phospho-alpha-D-ribose 1-diphosphate -> IMP + Diphosphate | cytosol | 2.4.2.8 | CLCOL_RS08045 or CLCOL_RS00330 | -
uracil phosphoribosyltransferase | 5-Phospho-alpha-D-ribose 1-diphosphate + uracil -> Diphosphate + UMP | cytosol | 2.4.2.9 | CLCOL_RS02105 and (CLCOL_RS05585 or CLCOL_RS02105) | -

Genes: CLCOL_RS00215, CLCOL_RS00330, CLCOL_RS08045, CLCOL_RS02105, CLCOL_RS05585

Subsystem: Nucleotide salvage pathway